Pathway: Metabolic pathways - Trichophyton verrucosum (part 9 of 9)
KEGG pathway tve01100
Organism: Trichophyton verrucosum (Eukaryotes > Fungi > Ascomycetes > Eurotiomycetes)
Derived from the reference map by orthology, which does not show that the pathway is active here.

## Further reactions
* Arachidonate <=> Phosphatidylcholine. Phosphatidylcholine + H2O <=> 1-Acyl-sn-glycero-3-phosphocholine + Arachidonate (R01317, EC 3.1.1.4). Catalysed by cytosolic phospholipase A2: TRV_05103.
* Nicotinamide-beta-riboside <=> Nicotinamide D-ribonucleotide. Nicotinamide D-ribonucleotide + H2O <=> Nicotinamide-beta-riboside + Orthophosphate (R02323, EC 3.1.3.-). Catalysed by IMP and pyridine-specific 5'-nucleotidase: TRV_06351; pyrimidine and pyridine-specific 5'-nucleotidase: TRV_01763.
* Nicotinamide D-ribonucleotide <=> NAD+. NAD+ + H2O <=> AMP + Nicotinamide D-ribonucleotide (R00103, EC 3.6.1.22). Catalysed by NAD+ diphosphatase: TRV_05965.
* Nicotinamide D-ribonucleotide <=> NAD+. ATP + Nicotinamide D-ribonucleotide <=> Diphosphate + NAD+ (R00137, EC 2.7.7.1, 2.7.7.18). Catalysed by nicotinamide mononucleotide adenylyltransferase: TRV_04740; nicotinamide-nucleotide adenylyltransferase: TRV_03569.
* Nicotinamide-beta-riboside <=> Nicotinamide D-ribonucleotide. ATP + Nicotinamide-beta-riboside <=> ADP + Nicotinamide D-ribonucleotide (R02324, EC 2.7.1.22). Catalysed by nicotinamide/nicotinate riboside kinase: TRV_04975.
* L-Rhamnofuranose <=> L-Rhamnono-1,4-lactone. L-Rhamnofuranose + NAD+ <=> L-Rhamnono-1,4-lactone + NADH + H+ (R03942, EC 1.1.1.173). Catalysed by L-rhamnose 1-dehydrogenase: TRV_00758.
* L-Rhamnono-1,4-lactone <=> L-Rhamnonate. L-Rhamnono-1,4-lactone + H2O <=> L-Rhamnonate (R03772, EC 3.1.1.65). Catalysed by L-rhamnono-1,4-lactonase: TRV_00762.
* L-Rhamnonate <=> 2-Dehydro-3-deoxy-L-rhamnonate. L-Rhamnonate <=> 2-Dehydro-3-deoxy-L-rhamnonate + H2O (R03774, EC 4.2.1.90). Catalysed by L-rhamnonate dehydratase: TRV_00756.
* Deoxyuridine <=> dUMP. dUMP + H2O <=> Deoxyuridine + Orthophosphate (R02102, EC 3.1.3.89). Catalysed by 5'-deoxynucleotidase: TRV_06393.
* Cinnamoyl-CoA <=> trans-Cinnamate. ATP + trans-Cinnamate + CoA <=> AMP + Diphosphate + Cinnamoyl-CoA (R02255, EC 6.2.1.12). Catalysed by 4-coumarate--CoA ligase: TRV_01946, TRV_04029.
* (R)-S-Lactoylglutathione <=> Methylglyoxal. (R)-S-Lactoylglutathione <=> Glutathione + Methylglyoxal (R02530, EC 4.4.1.5). Catalysed by lactoylglutathione lyase: TRV_00948.
* N-Trimethyl-2-aminoethylphosphonate <=> CMP-N-trimethyl-2-aminoethylphosphonate. CTP + N-Trimethyl-2-aminoethylphosphonate <=> Diphosphate + CMP-N-trimethyl-2-aminoethylphosphonate (R02590, EC 2.7.7.15). Catalysed by choline-phosphate cytidylyltransferase: TRV_04328.
* beta-D-Fructose 6-phosphate <=> alpha-D-Glucose 6-phosphate. alpha-D-Glucose 6-phosphate <=> beta-D-Fructose 6-phosphate (R02740, EC 5.3.1.9). Catalysed by glucose-6-phosphate isomerase: TRV_03592.
* 2-Deoxy-D-ribose 5-phosphate <=> D-Glyceraldehyde 3-phosphate. 2-Deoxy-D-ribose 5-phosphate <=> D-Glyceraldehyde 3-phosphate + Acetaldehyde (R01066, EC 4.1.2.4). Catalysed by deoxyribose-phosphate aldolase: TRV_02002.
* 2-Deoxy-D-ribose 5-phosphate <=> Deoxyribose. 2-Deoxy-D-ribose 5-phosphate + ADP <=> Deoxyribose + ATP (R02750, EC 2.7.1.15). Catalysed by ribokinase: TRV_05925.
* 3-Oxoacyl-[acyl-carrier protein] <=> (3R)-3-Hydroxyacyl-[acyl-carrier protein]. (3R)-3-Hydroxyacyl-[acyl-carrier protein] + NADP+ <=> 3-Oxoacyl-[acyl-carrier protein] + NADPH + H+ (R02767, EC 1.1.1.100). Catalysed by 3-oxoacyl-[acyl-carrier protein] reductase: TRV_04562, TRV_06443.
* XTP <=> Xanthosine 5'-phosphate. XTP + H2O <=> Xanthosine 5'-phosphate + Diphosphate (R02720, EC 3.6.1.66). Catalysed by XTP/dITP diphosphohydrolase: TRV_01975, TRV_07926.
* Pantetheine <=> Pantetheine 4'-phosphate. ATP + Pantetheine <=> ADP + Pantetheine 4'-phosphate (R02971, EC 2.7.1.33). Catalysed by type II pantothenate kinase: TRV_00225.
* O-Acetyl-L-homoserine <=> L-Cystathionine. O-Acetyl-L-homoserine + L-Cysteine <=> L-Cystathionine + Acetate (R03217, EC 2.5.1.48). Catalysed by cystathionine gamma-synthase: TRV_05515.
* 4-Trimethylammoniobutanal <=> 4-Trimethylammoniobutanoate. 4-Trimethylammoniobutanal + NAD+ + H2O <=> 4-Trimethylammoniobutanoate + NADH + H+ (R03283, EC 1.2.1.3). Catalysed by aldehyde dehydrogenase (NAD+): TRV_00129, TRV_03424.
* Pseudouridine <=> Pseudouridine 5'-phosphate. ATP + Pseudouridine <=> ADP + Pseudouridine 5'-phosphate (R03315, EC 2.7.1.83). Catalysed by pseudouridylate synthase / pseudouridine kinase: TRV_01446.
* N6,N6,N6-Trimethyl-L-lysine <=> (3S)-3-Hydroxy-N6,N6,N6-trimethyl-L-lysine. N6,N6,N6-Trimethyl-L-lysine + 2-Oxoglutarate + Oxygen <=> (3S)-3-Hydroxy-N6,N6,N6-trimethyl-L-lysine + Succinate + CO2 (R03451, EC 1.14.11.8). Catalysed by trimethyllysine dioxygenase: TRV_03837.
* Cyanate <=> Carbamate. Cyanate + H+ + HCO3- <=> CO2 + Carbamate (R03546, EC 4.2.1.104). Catalysed by cyanate lyase: TRV_02473.
* Carbamate <=> Carbamoyl phosphate. ATP + Carbamate <=> ADP + Carbamoyl phosphate (R01395, EC 6.3.5.5). Catalysed by carbamoyl-phosphate synthase large subunit: TRV_07078; carbamoyl-phosphate synthase small subunit: TRV_04842; carbamoyl-phosphate synthase / aspartate carbamoyltransferase: TRV_03411.
* D-Allose 6-phosphate <=> D-Allulose 6-phosphate (R09030, EC 5.3.1.6). Catalysed by ribose 5-phosphate isomerase B: TRV_02972.
* Linoleate <=> Phosphatidylcholine. Phosphatidylcholine + H2O <=> 1-Acyl-sn-glycero-3-phosphocholine + Linoleate (R07064, EC 3.1.1.4). Catalysed by cytosolic phospholipase A2: TRV_05103.
* Glutaminyl-tRNA <=> L-Glutamine. ATP + L-Glutamine + tRNA(Gln) <=> AMP + Diphosphate + Glutaminyl-tRNA (R03652, EC 6.1.1.18). Catalysed by glutaminyl-tRNA synthetase: TRV_06404.
* 5,6-Dihydroxyindole <=> Indole-5,6-quinone. 2 5,6-Dihydroxyindole + Oxygen <=> 2 Indole-5,6-quinone + 2 H2O (R04884, EC 1.14.18.1). Catalysed by tyrosinase: TRV_00392.
* Aminoacetone <=> Methylglyoxal. Aminoacetone + H2O + Oxygen <=> Methylglyoxal + Ammonia + Hydrogen peroxide (R02529, EC 1.4.3.21). Catalysed by primary-amine oxidase: TRV_05381, TRV_07431.
* Phylloquinone <=> Phylloquinol. Phylloquinone + NADH + H+ <=> Phylloquinol + NAD+ (R03816, EC 1.6.5.2). Catalysed by NAD(P)H dehydrogenase (quinone): TRV_04312.
* Tryparedoxin <=> Tryparedoxin disulfide. 2'-Deoxyribonucleoside diphosphate + Tryparedoxin disulfide + H2O <=> Ribonucleoside diphosphate + Tryparedoxin (R08363, EC 1.17.4.1). Catalysed by ribonucleoside-diphosphate reductase subunit M1: TRV_05425; ribonucleoside-diphosphate reductase subunit M2: TRV_01368.
* Protein lysine <=> Protein N6-methyl-L-lysine. Protein lysine + S-Adenosyl-L-methionine <=> Protein N6-methyl-L-lysine + S-Adenosyl-L-homocysteine (R03875, EC 2.1.1.354, 2.1.1.355, 2.1.1.359, 2.1.1.360). Catalysed by [histone H3]-lysine4 N-trimethyltransferase ASH1L: TRV_02019; [histone H3]-lysine9 N-trimethyltransferase SUV39H: TRV_01916; [histone H3]-lysine4 N-trimethyltransferase SETD1: TRV_00712; [histone H3]-lysine79 N-trimethyltransferase: TRV_03181; [histone H3]-lysine36 N-trimethyltransferase: TRV_02085.
* Protein N6-methyl-L-lysine <=> Protein N6,N6-dimethyl-L-lysine. S-Adenosyl-L-methionine + Protein N6-methyl-L-lysine <=> S-Adenosyl-L-homocysteine + Protein N6,N6-dimethyl-L-lysine (R04866, EC 2.1.1.354, 2.1.1.355, 2.1.1.359, 2.1.1.360, 2.1.1.362). Catalysed by [histone H3]-lysine4 N-trimethyltransferase ASH1L: TRV_02019; [histone H3]-lysine9 N-trimethyltransferase SUV39H: TRV_01916; [histone H3]-lysine4 N-trimethyltransferase SETD1: TRV_00712; [histone H3]-lysine79 N-trimethyltransferase: TRV_03181; [histone H4]-N-methyl-L-lysine20 N-methyltransferase: TRV_05893; [histone H3]-lysine36 N-trimethyltransferase: TRV_02085.
* Protein N6,N6-dimethyl-L-lysine <=> Protein N6,N6,N6-trimethyl-L-lysine. S-Adenosyl-L-methionine + Protein N6,N6-dimethyl-L-lysine <=> S-Adenosyl-L-homocysteine + Protein N6,N6,N6-trimethyl-L-lysine (R04867, EC 2.1.1.354, 2.1.1.355, 2.1.1.359, 2.1.1.360). Catalysed by [histone H3]-lysine4 N-trimethyltransferase ASH1L: TRV_02019; [histone H3]-lysine9 N-trimethyltransferase SUV39H: TRV_01916; [histone H3]-lysine4 N-trimethyltransferase SETD1: TRV_00712; [histone H3]-lysine79 N-trimethyltransferase: TRV_03181; [histone H3]-lysine36 N-trimethyltransferase: TRV_02085.
* Glutaminyl-tRNA <=> L-Glutamyl-tRNA(Gln). Glutaminyl-tRNA + L-Glutamate + Orthophosphate + ADP <=> L-Glutamyl-tRNA(Gln) + L-Glutamine + ATP + H2O (R03905, EC 6.3.5.7). Catalysed by aspartyl-tRNA(Asn)/glutamyl-tRNA(Gln) amidotransferase subunit A: TRV_08123; aspartyl-tRNA(Asn)/glutamyl-tRNA(Gln) amidotransferase subunit B: TRV_05612.
* 3-Hydroxyisovaleryl-CoA <=> 3-Methylcrotonyl-CoA. 3-Hydroxyisovaleryl-CoA <=> 3-Methylcrotonyl-CoA + H2O (R04137, EC 4.2.1.17). Catalysed by enoyl-CoA hydratase: TRV_06208.
* Globoside <=> alpha-D-Galactosyl-(1->4)-beta-D-galactosyl-(1->4)-beta-D-glucosyl-(1<->1)-ceramide. alpha-D-Galactosyl-(1->4)-beta-D-galactosyl-(1->4)-beta-D-glucosyl-(1<->1)-ceramide + N-Acetyl-D-galactosamine <=> Globoside + H2O (R04184, EC 3.2.1.52). Catalysed by hexosaminidase: TRV_00956, TRV_01549.
* (2S,3S)-3-Hydroxy-2-methylbutanoyl-CoA <=> 2-Methylbut-2-enoyl-CoA. (2S,3S)-3-Hydroxy-2-methylbutanoyl-CoA <=> 2-Methylbut-2-enoyl-CoA + H2O (R04204, EC 4.2.1.17). Catalysed by enoyl-CoA hydratase: TRV_06208.
* 2-Methylbut-2-enoyl-CoA <=> (S)-2-Methylbutanoyl-CoA. (S)-2-Methylbutanoyl-CoA + Acceptor <=> 2-Methylbut-2-enoyl-CoA + Reduced acceptor (R03172, EC 1.3.8.5, 1.3.8.7). Catalysed by acyl-CoA dehydrogenase: TRV_04244, TRV_04856; short-chain 2-methylacyl-CoA dehydrogenase: TRV_02137.
* 2-Aminoethylphosphonate <=> CMP-2-aminoethylphosphonate. CTP + 2-Aminoethylphosphonate <=> Diphosphate + CMP-2-aminoethylphosphonate (R04247, EC 2.7.7.14). Catalysed by ethanolamine-phosphate cytidylyltransferase: TRV_03062.
* CMP-2-aminoethylphosphonate <=> Diacylglyceryl-2-aminoethylphosphonate. CMP-2-aminoethylphosphonate + 1,2-Diacyl-sn-glycerol <=> CMP + Diacylglyceryl-2-aminoethylphosphonate (R04920, EC 2.7.8.1). Catalysed by ethanolaminephosphotransferase: TRV_03972, TRV_04174.
* O-1-Alk-1-enyl-2-acyl-sn-glycero-3-phosphoethanolamine <=> 1-Alkenyl-2-acylglycerol. O-1-Alk-1-enyl-2-acyl-sn-glycero-3-phosphoethanolamine + CMP <=> 1-Alkenyl-2-acylglycerol + CDP-ethanolamine (R07384, EC 2.7.8.1). Catalysed by ethanolaminephosphotransferase: TRV_03972, TRV_04174.
* O-1-Alk-1-enyl-2-acyl-sn-glycero-3-phosphoethanolamine <=> 2-Acyl-1-(1-alkenyl)-sn-glycero-3-phosphate. O-1-Alk-1-enyl-2-acyl-sn-glycero-3-phosphoethanolamine + H2O <=> 2-Acyl-1-(1-alkenyl)-sn-glycero-3-phosphate + Ethanolamine (R07385, EC 3.1.4.4). Catalysed by phospholipase D1/2: TRV_02472, TRV_06943.
* N-Acetyl-D-galactosaminyl-(N-acetylneuraminyl)-D-galactosyl-D-glucosylceramide <=> GM3. N-Acetyl-D-galactosaminyl-(N-acetylneuraminyl)-D-galactosyl-D-glucosylceramide + H2O <=> GM3 + N-Acetyl-D-galactosamine (R04586, EC 3.2.1.52). Catalysed by hexosaminidase: TRV_00956, TRV_01549.
* GM3 <=> Lactosylceramide. Lactosylceramide + N-Acetylneuraminate <=> GM3 + H2O (R03491, EC 3.2.1.18). Catalysed by sialidase-1: TRV_03286.
* 5-Hydroxyindoleacetaldehyde <=> 5-Hydroxyindoleacetate. 5-Hydroxyindoleacetaldehyde + NAD+ + H2O <=> 5-Hydroxyindoleacetate + H+ + NADH (R04903, EC 1.2.1.3). Catalysed by aldehyde dehydrogenase (NAD+): TRV_00129, TRV_03424.
* 5-Hydroxykynurenamine <=> 5-Hydroxykynurenine. 5-Hydroxykynurenamine + CO2 <=> 5-Hydroxykynurenine (R04909, EC 4.1.1.28). Catalysed by aromatic-L-amino-acid/L-tryptophan decarboxylase: TRV_07554.
* Se-Methyl-L-selenocysteine <=> Methaneselenol. Se-Methyl-L-selenocysteine + H2O <=> Pyruvate + Ammonia + Methaneselenol (R09366, EC 4.4.1.1). Catalysed by cystathionine gamma-lyase: TRV_00587.
* L-Selenocysteine <=> L-Selenocystathionine. O-Phosphorylhomoserine + L-Selenocysteine <=> L-Selenocystathionine + Orthophosphate (R04944, EC 2.5.1.48). Catalysed by cystathionine gamma-synthase: TRV_05515.
* L-Selenocystathionine <=> Selenohomocysteine. L-Selenocystathionine + H2O <=> Selenohomocysteine + Ammonia + Pyruvate (R04941, EC 4.4.1.13). Catalysed by cysteine-S-conjugate beta-lyase: TRV_01001.
* Selenohomocysteine <=> L-Selenomethionine. Selenohomocysteine + 5-Methyltetrahydropteroyltri-L-glutamate <=> L-Selenomethionine + Tetrahydropteroyltri-L-glutamate (R09365, EC 2.1.1.14). Catalysed by 5-methyltetrahydropteroyltriglutamate--homocysteine methyltransferase: TRV_03577.
* L-Selenomethionine <=> Methaneselenol. L-Selenomethionine + H2O <=> Methaneselenol + Ammonia + 2-Oxobutanoate (R04770, EC 4.4.1.1). Catalysed by cystathionine gamma-lyase: TRV_00587.
* L-Selenomethionine <=> Selenomethionyl-tRNA(Met). ATP + L-Selenomethionine + tRNA(Met) <=> AMP + Diphosphate + Selenomethionyl-tRNA(Met) (R04773, EC 6.1.1.10). Catalysed by methionyl-tRNA synthetase: TRV_00701, TRV_02862, TRV_06336.
* L-Selenocysteine <=> L-Selenocystathionine. O-Succinyl-L-homoserine + L-Selenocysteine <=> L-Selenocystathionine + Succinate (R04946, EC 2.5.1.48). Catalysed by cystathionine gamma-synthase: TRV_05515.
* GA2 <=> Lactosylceramide. GA2 + H2O <=> Lactosylceramide + N-Acetyl-D-galactosamine (R03492, EC 3.2.1.52). Catalysed by hexosaminidase: TRV_00956, TRV_01549.
* trans-3-Chloroacrylic acid <=> trans-3-Chloroallyl aldehyde. trans-3-Chloroallyl aldehyde + H2O <=> trans-3-Chloroacrylic acid + 2 H+ (R05237, EC 1.2.1.3). Catalysed by aldehyde dehydrogenase (NAD+): TRV_00129, TRV_03424.
* trans-3-Chloroallyl aldehyde <=> trans-3-Chloro-2-propene-1-ol. trans-3-Chloro-2-propene-1-ol + NAD+ <=> trans-3-Chloroallyl aldehyde + NADH + H+ (R05233, EC 1.1.1.1). Catalysed by S-(hydroxymethyl)glutathione dehydrogenase / alcohol dehydrogenase: TRV_07407; alcohol dehydrogenase, propanol-preferring: TRV_00763.
* cis-3-Chloroacrylic acid <=> cis-3-Chloroallyl aldehyde. cis-3-Chloroallyl aldehyde + H2O <=> cis-3-Chloroacrylic acid + 2 H+ (R05238, EC 1.2.1.3). Catalysed by aldehyde dehydrogenase (NAD+): TRV_00129, TRV_03424.
* cis-3-Chloroallyl aldehyde <=> cis-3-Chloro-2-propene-1-ol. cis-3-Chloro-2-propene-1-ol + NAD+ <=> cis-3-Chloroallyl aldehyde + NADH + H+ (R05234, EC 1.1.1.1). Catalysed by S-(hydroxymethyl)glutathione dehydrogenase / alcohol dehydrogenase: TRV_07407; alcohol dehydrogenase, propanol-preferring: TRV_00763.
* Chloroacetic acid <=> Chloroacetaldehyde. Chloroacetaldehyde + NAD+ + H2O <=> Chloroacetic acid + NADH + H+ (R05286, EC 1.2.1.3). Catalysed by aldehyde dehydrogenase (NAD+): TRV_00129, TRV_03424.
* cis-2-Chloro-4-carboxymethylenebut-2-en-1,4-olide <=> 2-Chloromaleylacetate. cis-2-Chloro-4-carboxymethylenebut-2-en-1,4-olide + H2O <=> 2-Chloromaleylacetate (R05511, EC 3.1.1.45). Catalysed by carboxymethylenebutenolidase: TRV_06013.
* 1-Phosphatidyl-1D-myo-inositol 3,5-bisphosphate <=> 1-Phosphatidyl-1D-myo-inositol 3-phosphate. ATP + 1-Phosphatidyl-1D-myo-inositol 3-phosphate <=> ADP + 1-Phosphatidyl-1D-myo-inositol 3,5-bisphosphate (R05802, EC 2.7.1.150). Catalysed by 1-phosphatidylinositol-3-phosphate 5-kinase: TRV_01658.
* L-Allothreonine <=> Glycine. L-Allothreonine <=> Glycine + Acetaldehyde (R06171, EC 4.1.2.48). Catalysed by threonine aldolase: TRV_02189.
* D-Arabitol <=> D-Xylulose. D-Arabitol + NADP+ <=> D-Xylulose + NADPH + H+ (R07143, EC 1.1.1.287). Catalysed by D-arabinitol dehydrogenase (NADP+): TRV_00619.
* D-Arabitol <=> D-Ribulose. D-Arabitol + NADP+ <=> D-Ribulose + NADPH + H+ (R07144, EC 1.1.1.287). Catalysed by D-arabinitol dehydrogenase (NADP+): TRV_00619.
* D-Sorbitol <=> L-Sorbose. D-Sorbitol + NADP+ <=> L-Sorbose + NADPH + H+ (R07346, EC 1.1.1.289). Catalysed by sorbose reductase: TRV_00610.
* 1-(1-Alkenyl)-sn-glycero-3-phosphoethanolamine <=> O-1-Alk-1-enyl-2-acyl-sn-glycero-3-phosphoethanolamine. O-1-Alk-1-enyl-2-acyl-sn-glycero-3-phosphoethanolamine + H2O <=> 1-(1-Alkenyl)-sn-glycero-3-phosphoethanolamine + Carboxylate (R07379, EC 3.1.1.4). Catalysed by cytosolic phospholipase A2: TRV_05103.
* (R)-Lipoate <=> Lipoyl-AMP. ATP + (R)-Lipoate <=> Diphosphate + Lipoyl-AMP (R07770, EC 6.3.1.20). Catalysed by lipoate---protein ligase: TRV_01243.
* 4-Fluoromuconolactone <=> 2-Maleylacetate. 4-Fluoromuconolactone + H2O <=> 2-Maleylacetate + Hydrofluoric acid (R08121, EC 3.1.1.45). Catalysed by carboxymethylenebutenolidase: TRV_06013.
* Phosphatidylinositol-3,4,5-trisphosphate <=> 1-Phosphatidyl-1D-myo-inositol 3,4-bisphosphate. Phosphatidylinositol-3,4,5-trisphosphate + H2O <=> 1-Phosphatidyl-1D-myo-inositol 3,4-bisphosphate + Orthophosphate (R09827, EC 3.1.3.36). Catalysed by inositol polyphosphate 5-phosphatase INPP5B/F: TRV_00303; synaptojanin: TRV_00731.
* Linamarin <=> Acetone cyanohydrin. Linamarin + H2O <=> Acetone cyanohydrin + beta-D-Glucose (R10040, EC 3.2.1.21). Catalysed by beta-glucosidase: TRV_07191; beta-glucosidase: TRV_01207, TRV_06954.
* L-Rhamnose <=> L-Rhamnono-1,4-lactone. L-Rhamnose + NADP+ <=> L-Rhamnono-1,4-lactone + NADPH + H+ (R10788, EC 1.1.1.377, 1.1.1.378). Catalysed by L-rhamnose 1-dehydrogenase: TRV_00758.
* Very-long-chain (3R)-3-hydroxyacyl-CoA <=> Very-long-chain 3-oxoacyl-CoA. Very-long-chain (3R)-3-hydroxyacyl-CoA + NADP+ <=> Very-long-chain 3-oxoacyl-CoA + NADPH + H+ (R10826, EC 1.1.1.330). Catalysed by 17beta-estradiol 17-dehydrogenase / very-long-chain 3-oxoacyl-CoA reductase: TRV_00021, TRV_04306.
* L-Allothreonine <=> L-2-Amino-3-oxobutanoic acid. L-Allothreonine + NADP+ <=> L-2-Amino-3-oxobutanoic acid + NADPH + H+ (R10851, EC 1.1.1.381). Catalysed by 3-hydroxy acid dehydrogenase / malonic semialdehyde reductase: TRV_07651.
* 1-Phosphatidyl-1D-myo-inositol 3,5-bisphosphate <=> 1-Phosphatidyl-1D-myo-inositol 5-phosphate. 1-Phosphatidyl-1D-myo-inositol 3,5-bisphosphate + H2O <=> 1-Phosphatidyl-1D-myo-inositol 5-phosphate + Orthophosphate (R10928, EC 3.1.3.95). Catalysed by myotubularin-related protein 6/7/8: TRV_05539.
* (S)-2-Aminobutanoate <=> 2-Oxobutanoate. (S)-2-Aminobutanoate + 2-Oxoglutarate <=> 2-Oxobutanoate + L-Glutamate (R10991, EC 2.6.1.42). Catalysed by branched-chain amino acid aminotransferase: TRV_05449, TRV_06156, TRV_06192.
* (S)-2-Aminobutanoate <=> gamma-L-Glutamyl-L-2-aminobutyrate. ATP + L-Glutamate + (S)-2-Aminobutanoate <=> ADP + Orthophosphate + gamma-L-Glutamyl-L-2-aminobutyrate (R10993, EC 6.3.2.2). Catalysed by glutamate---cysteine ligase catalytic subunit: TRV_01253; glutamate---cysteine ligase regulatory subunit: TRV_04502.
* gamma-L-Glutamyl-L-2-aminobutyrate <=> Ophthalmate. ATP + gamma-L-Glutamyl-L-2-aminobutyrate + Glycine <=> ADP + Orthophosphate + Ophthalmate (R10994, EC 6.3.2.3). Catalysed by glutathione synthase: TRV_04892.
* L-Rhamnose <=> L-Rhamnono-1,4-lactone. L-Rhamnose + NAD+ <=> L-Rhamnono-1,4-lactone + NADH + H+ (R10995, EC 1.1.1.378). Catalysed by L-rhamnose 1-dehydrogenase: TRV_00758.
* (R)-Lipoate <=> Enzyme N6-(lipoyl)lysine. ATP + (R)-Lipoate + [Lipoyl-carrier protein]-L-lysine <=> Protein N6-(lipoyl)lysine + AMP + Diphosphate (R11143, EC 6.3.1.20). Catalysed by lipoate---protein ligase: TRV_01243.
* 1-Phosphatidyl-1D-myo-inositol 3,5-bisphosphate <=> 1-Phosphatidyl-1D-myo-inositol 3-phosphate. 1-Phosphatidyl-1D-myo-inositol 3,5-bisphosphate + H2O <=> 1-Phosphatidyl-1D-myo-inositol 3-phosphate + Orthophosphate (R12124, EC 3.1.3.-). Catalysed by phosphatidylinositol 3,5-bisphosphate 5-phosphatase: TRV_02485.
* Polyprenol <=> Dolichol. Dolichol + NADP+ <=> Polyprenol + NADPH + H+ (R12299, EC 1.3.1.94). Catalysed by 3-oxo-5-alpha-steroid 4-dehydrogenase 3 / polyprenol reductase: TRV_07203.
* Dolichal <=> ditrans,polycis-Polyprenal. Dolichal + NADP+ <=> ditrans,polycis-Polyprenal + NADPH + H+ (R13444, EC 1.3.1.94). Catalysed by 3-oxo-5-alpha-steroid 4-dehydrogenase 3 / polyprenol reductase: TRV_07203.
* (R)-Lipoate <=> Lipoylprotein. ATP + (R)-Lipoate + Glycine cleavage system H <=> Lipoylprotein + AMP + Diphosphate (R12433, EC 6.3.1.20). Catalysed by lipoate---protein ligase: TRV_01243.
* Dihydrolipoate <=> Dihydrolipoyl-AMP. ATP + Dihydrolipoate <=> Dihydrolipoyl-AMP + Diphosphate (R12434). Catalysed by lipoate---protein ligase: TRV_01243.
* C22972 <=> C22966 + Hexadecanoic acid. C22972 + H2O <=> C22966 + Hexadecanoic acid (R12687, EC 3.-.-.-). Catalysed by GPI inositol-deacylase: TRV_03475.
* C22966 <=> C22967. C22966 + H2O <=> C22967 + Unsaturated fatty acid (R13395, EC 3.1.1.-). Catalysed by post-GPI attachment to proteins factor 3: TRV_03840.
* Daidzin <=> Daidzein. Daidzin + H2O <=> Daidzein + beta-D-Glucose (R13051, EC 3.2.1.21). Catalysed by beta-glucosidase: TRV_01207, TRV_06954.
* beta-D-Fructose 2,6-bisphosphate <=> D-Fructose 6-phosphate. ATP + D-Fructose 6-phosphate <=> ADP + beta-D-Fructose 2,6-bisphosphate (R13202, EC 2.7.1.105). Catalysed by 6-phosphofructo-2-kinase: TRV_01104.
* (GlcN)1 (Man)4 (EtN)1 (P)1 (protein)1 (Cer)1 (Ino-P)1 <=> (GlcN)1 (Man)5 (EtN)1 (P)1 (protein)1 (Cer)1 (Ino-P)1. GDP-D-mannose + G13356 <=> GDP + G13357 (R13393, EC 2.4.1.-). Catalysed by alpha1,3-mannosyltransferase: TRV_06661.
* Acyl-[acyl-carrier protein] + Malonyl-[acyl-carrier protein] <=> 3-Oxoacyl-[acyl-carrier protein] + CO2 + Acyl-carrier protein (R02768, EC 2.3.1.179). Catalysed by 3-oxoacyl-[acyl-carrier-protein] synthase II: TRV_01749.

## Other genes on the map
* TRV_05128: hypothetical protein [K00411; EC 7.1.1.8]
* TRV_07713: hypothetical protein [K00413]
* TRV_04704: hypothetical protein [K00415]
* TRV_04686: hypothetical protein [K00416]
* TRV_03629: hypothetical protein [K00417]
* TRV_01325: hypothetical protein [K00418]
* TRV_02235: hypothetical protein [K00507; EC 1.14.19.1]
* TRV_04695: plasma membrane H(+)ATPase, putative [K01535; EC 7.1.2.1]
* TRV_00578: hypothetical protein [K01549]
* TRV_03764: hypothetical protein [K02127]
* TRV_04432: hypothetical protein [K02132]
* TRV_05996: hypothetical protein [K02133; EC 7.1.2.2]
* TRV_02805: hypothetical protein [K02134]
* TRV_03523: hypothetical protein [K02136]
* TRV_06577: hypothetical protein [K02137]
* TRV_06972: hypothetical protein [K02138]
* TRV_01513: hypothetical protein [K02140]
* TRV_04513: hypothetical protein [K02141]
* TRV_01005: hypothetical protein [K02143]
* TRV_08003: hypothetical protein [K02144]
* TRV_05884: hypothetical protein [K02146]
* TRV_03783: hypothetical protein [K02147]
* TRV_04946: hypothetical protein [K02148]
* TRV_03162: hypothetical protein [K02149]
* TRV_05848: hypothetical protein [K02150]
* TRV_03644: hypothetical protein [K02152]
* TRV_05055: hypothetical protein [K02154]
* TRV_01342: vacuolar ATPase proteolipid subunit c, putative [K02155]
* TRV_05994: hypothetical protein [K02263]
* TRV_04052: hypothetical protein [K02264]
* TRV_08208: TVcox13, cytochrome c oxidase subunit VIa, putative [K02266]
* TRV_07865: glucosamine-6-phosphate deaminase, putative [K02564; EC 3.5.99.6]
* TRV_00216: hypothetical protein [K03372; EC 2.3.1.-]
* TRV_01381: hypothetical protein [K03661]
* TRV_06622: hypothetical protein [K03885; EC 1.6.5.9]
* TRV_07068: pyridine nucleotide-disulfide oxidoreductase family protein [K03885; EC 1.6.5.9]
* TRV_06626: hypothetical protein [K03937]
* TRV_00668: hypothetical protein [K03939]
* TRV_07367: hypothetical protein [K03949]
* TRV_07100: hypothetical protein [K03953]
* TRV_01261: hypothetical protein [K03955]
* TRV_05378: hypothetical protein [K03959]
* TRV_07095: hypothetical protein [K05289]
* TRV_03442: hypothetical protein [K05290]
* TRV_02210: hypothetical protein [K05291]
* TRV_06903: hypothetical protein [K05292]
* TRV_04489: hypothetical protein [K05529; EC 2.4.1.232]
* TRV_02194: hypothetical protein [K05531; EC 2.4.1.-]
* TRV_04983: hypothetical protein [K05532; EC 2.4.1.-]
* TRV_06364: hypothetical protein [K05533; EC 2.4.1.-]
* TRV_05389: hypothetical protein [K05535; EC 2.4.1.-]
* TRV_07176: alpha-1,2-mannosyltransferase, putative [K05535; EC 2.4.1.-]
* TRV_06871: hypothetical protein [K08738]
* TRV_05152: oleate delta-12 desaturase [K10256; EC 1.14.19.6, 1.14.19.22]
* TRV_04790: hypothetical protein [K19029; EC 2.7.1.105, 3.1.3.46]
* TRV_05412: hypothetical protein [K19030; EC 2.7.1.105, 3.1.3.46]
* TRV_01006: acyl-CoA:6-aminopenicillanic-acid- acyltransferase, putative [K19200]
* TRV_00771: alpha,alpha-trehalose phosphate synthase subunit, putative [K22337]
* TRV_03105: hypothetical protein [K25162]
* TRV_03305: hypothetical protein [K27881]

## Modules complete in this genome
* Valine/isoleucine biosynthesis, pyruvate => valine / 2-oxobutanoate => isoleucine (M00019)
* Serine biosynthesis, glycerate-3P => serine (M00020)
* Shikimate pathway, phosphoenolpyruvate + erythrose-4P => chorismate (M00022)
* Tryptophan biosynthesis, chorismate => tryptophan (M00023)
* Phenylalanine biosynthesis, chorismate => phenylpyruvate => phenylalanine (M00024)
* Tyrosine biosynthesis, chorismate => HPP => tyrosine (M00025)
* GABA (gamma-Aminobutyrate) shunt (M00027)
* C10-C20 isoprenoid biosynthesis, non-plant eukaryotes (M00367)
* Histidine biosynthesis, PRPP => histidine (M00026)
* Ornithine biosynthesis, glutamate => ornithine (M00028)
* Lysine biosynthesis, AAA pathway, 2-oxoglutarate => 2-aminoadipate => lysine (M00030)
* Methionine degradation (M00035)
* Ubiquinone biosynthesis, eukaryotes, 4-hydroxybenzoate + polyprenyl-PP => ubiquinone (M00128)
* De novo purine biosynthesis, PRPP + glutamine => IMP (M00048)
* Adenine ribonucleotide biosynthesis, IMP => ADP,ATP (M00049)
* Guanine ribonucleotide biosynthesis, IMP => GDP,GTP (M00050)
* De novo pyrimidine biosynthesis, glutamine (+ PRPP) => UMP (M00051)
* Pyrimidine ribonucleotide biosynthesis, UMP => UDP/UTP,CDP/CTP (M00052)
* Polyamine biosynthesis, arginine => ornithine => putrescine (M00134)
* Deoxyribonucleotide biosynthesis, ADP/GDP/CDP/UDP => dATP/dGTP/dCTP/dUTP (M00053)
* beta-Oxidation, acyl-CoA synthesis (M00086)
* C1-unit interconversion, eukaryotes (M00141)
* N-glycan precursor biosynthesis (M00055)
* Cysteine biosynthesis, homocysteine + serine => cysteine (M00338)
* Tyrosine degradation, tyrosine => homogentisate (M00044)
* Succinate dehydrogenase (ubiquinone) (M00148)
* Citrate cycle, first carbon oxidation, oxaloacetate => 2-oxoglutarate (M00010)
* Glyoxylate cycle (M00012)
* Glycolysis, core module involving three-carbon compounds (M00002)
* Gluconeogenesis, oxaloacetate => fructose-6P (M00003)
* Pentose phosphate pathway (Pentose phosphate cycle) (M00004)
* PRPP biosynthesis, ribose-5P => PRPP (M00005)
* Lysine biosynthesis, 2-oxoglutarate => 2-oxoadipate (M00433)
* Pentose phosphate pathway, oxidative phase, glucose-6P => ribulose-5P (M00006)
* Glycolysis (Embden-Meyerhof pathway), glucose => pyruvate (M00001)
* Glutathione biosynthesis, glutamate => glutathione (M00118)
* Pentose phosphate pathway, non-oxidative phase, fructose-6P => ribose-5P (M00007)
* Malonate semialdehyde pathway, propanoyl-CoA => acetyl-CoA (M00013)
* Proline biosynthesis, glutamate => proline (M00015)
* Methionine biosynthesis, aspartate => homoserine => methionine (M00017)
* Threonine biosynthesis, aspartate => homoserine => threonine (M00018)
* Biotin biosynthesis, pimeloyl-ACP/CoA => biotin (M00123)
* Penicillin biosynthesis, aminoadipate + cycteine + valine => penicillin (M00672)
* C5 isoprenoid biosynthesis, mevalonate pathway (M00095)
* Lycopene biosynthesis, geranylgeranyl-PP => lycopene (M00097)
* Sphingosine biosynthesis (M00099)
* Sphingosine degradation (M00100)
* Assimilatory sulfate reduction, sulfate => H2S (M00176)
* UDP-Glc biosynthesis, Glc => UDP-Glc (M00549)
* Galactose degradation, Leloir pathway, galactose => alpha-D-glucose-1P (M00632)
* UDP-Gal biosynthesis, Gal => UDP-Gal (M00554)
* N-glycan precursor trimming (M00073)
* Isoleucine biosynthesis, threonine => 2-oxobutanoate => isoleucine (M00570)
* Leucine biosynthesis, 2-oxoisovalerate => 2-oxoisocaproate (M00432)
* Fatty acid biosynthesis, initiation (M00082)
* Fatty acid biosynthesis, elongation (M00083)
* Triacylglycerol biosynthesis (M00089)
* Phosphatidylcholine (PC) biosynthesis, PE => PC (M00091)
* Phosphatidylethanolamine (PE) biosynthesis, ethanolamine => PE (M00092)
* Phosphatidylethanolamine (PE) biosynthesis, PA => PS => PE (M00093)
* Ceramide biosynthesis (M00094)
* Heme biosynthesis, animals and fungi, glycine => heme (M00868)
* Arginine biosynthesis, ornithine => arginine (M00844)
* Glycogen degradation, glycogen => glucose-6P (M00855)
* Glycogen biosynthesis, glucose-1P => glycogen/starch (M00854)
* Lipoic acid biosynthesis, eukaryotes, octanoyl-ACP => dihydrolipoyl-H (M00882)
* UDP-GlcNAc biosynthesis, eukaryotes, Fru-6P => UDP-GlcNAc (M00892)
* Pyrimidine deoxyribonucleotide biosynthesis, UDP => dTTP (M00938)
* Pyridoxal phosphate biosynthesis, R5P + glyceraldehyde-3P + glutamine => pyridoxal-P (M00916)
* Chanoclavine aldehyde biosynthesis, tryptophan => chanoclavine-I aldehyde (M00963)
* Thiamine biosynthesis, pyridoxal-5P => TMP/thiamine/TPP (M00898)
* Ergothioneine biosynthesis, fungi, histidine => ergothioneine (M01061)
* Ferricrocin biosynthesis, ornithine => ferricrocin (M01070)
* UDP-Galf biosynthesis, UDP-Glc => UDP-Galf (M01004)
* GDP-Man biosynthesis, Man => GDP-Man (M01015)
* GDP-Man biosynthesis, Fru-6P => GDP-Man (M01000)
* Neurosporaxanthin biosynthesis, fungi, lycopene => neurosporaxanthin (M01042)

## Related pathways
* Glycolysis / Gluconeogenesis; Citrate cycle (TCA cycle); Pentose phosphate pathway; Pentose and glucuronate interconversions; Fructose and mannose metabolism; Galactose metabolism; Ascorbate and aldarate metabolism; Fatty acid biosynthesis; Fatty acid elongation; Fatty acid degradation; Steroid biosynthesis; Ubiquinone and other terpenoid-quinone biosynthesis; Oxidative phosphorylation; Arginine biosynthesis; Purine metabolism; Caffeine metabolism; Pyrimidine metabolism; Alanine, aspartate and glutamate metabolism; Glycine, serine and threonine metabolism; Monobactam biosynthesis; Cysteine and methionine metabolism; Valine, leucine and isoleucine degradation; Valine, leucine and isoleucine biosynthesis; Lysine biosynthesis; Lysine degradation; Penicillin and cephalosporin biosynthesis; Arginine and proline metabolism; Carbapenem biosynthesis; Histidine metabolism; Tyrosine metabolism; Phenylalanine metabolism; Tryptophan metabolism; Phenylalanine, tyrosine and tryptophan biosynthesis; Staurosporine biosynthesis; beta-Alanine metabolism; Taurine and hypotaurine metabolism; Phosphonate and phosphinate metabolism; Selenocompound metabolism; Cyanoamino acid metabolism; D-Amino acid metabolism; Glutathione metabolism; Starch and sucrose metabolism; N-Glycan biosynthesis; Other glycan degradation; Various types of N-glycan biosynthesis; Other types of O-glycan biosynthesis; Mannose type O-glycan biosynthesis; Amino sugar and nucleotide sugar metabolism; Glycosaminoglycan degradation; Glycerolipid metabolism; Inositol phosphate metabolism; Glycosylphosphatidylinositol (GPI)-anchor biosynthesis; Glycerophospholipid metabolism; Ether lipid metabolism; Linoleic acid metabolism; alpha-Linolenic acid metabolism; Sphingolipid metabolism; Glycosphingolipid biosynthesis - ganglio series; Pyruvate metabolism; Glyoxylate and dicarboxylate metabolism; Propanoate metabolism; Butanoate metabolism; C5-Branched dibasic acid metabolism; One carbon pool by folate; Methane metabolism; Carbon fixation by Calvin cycle; Thiamine metabolism; Riboflavin metabolism; Vitamin B6 metabolism; Nicotinate and nicotinamide metabolism; Pantothenate and CoA biosynthesis; Biotin metabolism; Lipoic acid metabolism; Folate biosynthesis; Atrazine degradation; Porphyrin metabolism; Terpenoid backbone biosynthesis; Indole alkaloid biosynthesis; Diterpenoid biosynthesis; Carotenoid biosynthesis; Sesquiterpenoid and triterpenoid biosynthesis; Nitrogen metabolism; Sulfur metabolism; Biosynthesis of various plant secondary metabolites; Biosynthesis of unsaturated fatty acids
